# 2-Oxocarboxylic acid metabolism - Jeotgalibaca ciconiae
KEGG pathway jeh01210
Organism: Jeotgalibaca ciconiae (Prokaryotes > Bacteria > Bacilli > Jeotgalibaca)
Derived from the reference map by orthology, which does not show that the pathway is active here.
Class: Pathway map

2-Oxocarboxylic acids, also called 2-oxo acids and alpha-keto acids, are the most elementary set of metabolites that includes pyruvate (2-oxopropanoate), 2-oxobutanoate, oxaloacetate (2-oxosuccinate) and 2-oxoglutarate. This diagram illustrates the architecture of chain extension and modification reaction modules for 2-oxocarboxylic acids. The chain extension module RM001 is a tricarboxylic pathway where acetyl-CoA derived carbon is used to extend the chain length by one. The chain modification modules RM002 (including RM032) and RM033, together with a reductive amination step (RC00006 or RC00036), generate basic and branched-chain amino acids, respectively. The modification module RM030 is used in the biosynthesis of glucosinolates, a class of plant secondary metabolites, for conversion to oxime followed by addition of thio-glucose moiety. Furthermore, the chain extension from 2-oxoadipate to 2-oxosuberate is followed by coenzyme B biosynthesis in methonogenic archaea.

## Valine/isoleucine biosynthesis, pyruvate => valine / 2-oxobutanoate => isoleucine (module M00019, complete in this genome)
1. Pyruvate => (S)-2-Acetolactate. (S)-2-Acetolactate + CO2 <=> 2 Pyruvate (R00226, EC 2.2.1.6). Catalysed by acetolactate synthase I/II/III large subunit: ilvB (EJN90_12465); acetolactate synthase I/III small subunit: ilvN (EJN90_12470).
2. (S)-2-Acetolactate <=> 3-Hydroxy-3-methyl-2-oxobutanoic acid (R05071, EC 1.1.1.86). Catalysed by ketol-acid reductoisomerase: ilvC (EJN90_12475).
3. 3-Hydroxy-3-methyl-2-oxobutanoic acid => (R)-2,3-Dihydroxy-3-methylbutanoate. (R)-2,3-Dihydroxy-3-methylbutanoate + NADP+ <=> 3-Hydroxy-3-methyl-2-oxobutanoic acid + NADPH + H+ (R04440, EC 1.1.1.86). Catalysed by ketol-acid reductoisomerase: ilvC.
- Alternative to steps 2-3: (S)-2-Acetolactate => (R)-2,3-Dihydroxy-3-methylbutanoate. (R)-2,3-Dihydroxy-3-methylbutanoate + NADP+ <=> (S)-2-Acetolactate + NADPH + H+ (R04439, EC 1.1.1.86). Catalysed by ketol-acid reductoisomerase: ilvC.
4. (R)-2,3-Dihydroxy-3-methylbutanoate => 3-Methyl-2-oxobutanoic acid. (R)-2,3-Dihydroxy-3-methylbutanoate <=> 3-Methyl-2-oxobutanoic acid + H2O (R04441, EC 4.2.1.9). Catalysed by dihydroxy-acid dehydratase: ilvD (EJN90_12460).
5. 3-Methyl-2-oxobutanoic acid <=> L-Valine. L-Valine + 2-Oxoglutarate <=> 3-Methyl-2-oxobutanoic acid + L-Glutamate (R01214, EC 2.6.1.42). Catalysed by branched-chain amino acid aminotransferase: EJN90_00265.
6. New starting compound: 2-Oxobutanoate => (S)-2-Aceto-2-hydroxybutanoate. Pyruvate + 2-Oxobutanoate <=> (S)-2-Aceto-2-hydroxybutanoate + CO2 (R08648, EC 2.2.1.6). Catalysed by acetolactate synthase I/II/III large subunit: ilvB; acetolactate synthase I/III small subunit: ilvN.
7. (S)-2-Aceto-2-hydroxybutanoate <=> (R)-3-Hydroxy-3-methyl-2-oxopentanoate (R05069, EC 1.1.1.86). Catalysed by ketol-acid reductoisomerase: ilvC.
8. (R)-3-Hydroxy-3-methyl-2-oxopentanoate => (R)-2,3-Dihydroxy-3-methylpentanoate. (R)-2,3-Dihydroxy-3-methylpentanoate + NADP+ <=> (R)-3-Hydroxy-3-methyl-2-oxopentanoate + NADPH + H+ (R05068, EC 1.1.1.86). Catalysed by ketol-acid reductoisomerase: ilvC.
9. (R)-2,3-Dihydroxy-3-methylpentanoate => (S)-3-Methyl-2-oxopentanoic acid. (R)-2,3-Dihydroxy-3-methylpentanoate <=> (S)-3-Methyl-2-oxopentanoic acid + H2O (R05070, EC 4.2.1.9). Catalysed by dihydroxy-acid dehydratase: ilvD.
10. (S)-3-Methyl-2-oxopentanoic acid <=> L-Isoleucine. L-Isoleucine + 2-Oxoglutarate <=> (S)-3-Methyl-2-oxopentanoic acid + L-Glutamate (R02199, EC 2.6.1.42). Catalysed by branched-chain amino acid aminotransferase: EJN90_00265.

## Citrate cycle, first carbon oxidation, oxaloacetate => 2-oxoglutarate (module M00010, complete in this genome)
1. Oxaloacetate + Acetyl-CoA => Citrate. Citrate + CoA <=> Acetyl-CoA + H2O + Oxaloacetate (R00351, EC 2.3.3.5). Catalysed by 2-methylcitrate synthase: EJN90_00385.
2. Citrate => Isocitrate. Citrate <=> cis-Aconitate + H2O (R01325, EC 4.2.1.3). Catalysed by aconitate hydratase A / 2-methylisocitrate dehydratase: acnA (EJN90_00390). Then: Isocitrate <=> cis-Aconitate + H2O (R01900, EC 4.2.1.3). Catalysed by aconitate hydratase A / 2-methylisocitrate dehydratase: acnA. Alternatively: Citrate <=> Isocitrate (R01324, EC 4.2.1.3). Catalysed by aconitate hydratase A / 2-methylisocitrate dehydratase: acnA.
3. Isocitrate => 2-Oxoglutarate. Isocitrate + NADP+ <=> Oxalosuccinate + NADPH + H+ (R01899, EC 1.1.1.42). Catalysed by isocitrate dehydrogenase: EJN90_00380. Then: Oxalosuccinate <=> 2-Oxoglutarate + CO2 (R00268, EC 1.1.1.42). Catalysed by isocitrate dehydrogenase: EJN90_00380. Alternatively: Isocitrate + NADP+ <=> 2-Oxoglutarate + CO2 + NADPH + H+ (R00267, EC 1.1.1.42). Catalysed by isocitrate dehydrogenase: EJN90_00380.

## Leucine biosynthesis, 2-oxoisovalerate => 2-oxoisocaproate (module M00432, complete in this genome)
1. 3-Methyl-2-oxobutanoic acid + Acetyl-CoA => alpha-Isopropylmalate. alpha-Isopropylmalate + CoA <=> Acetyl-CoA + 3-Methyl-2-oxobutanoic acid + H2O (R01213, EC 2.3.3.13). Catalysed by 2-isopropylmalate synthase: EJN90_04575.
2. alpha-Isopropylmalate => (2R,3S)-3-Isopropylmalate. alpha-Isopropylmalate <=> 2-Isopropylmaleate + H2O (R03968, EC 4.2.1.33). Catalysed by 3-isopropylmalate/(R)-2-methylmalate dehydratase large subunit: leuC (EJN90_02915); 3-isopropylmalate/(R)-2-methylmalate dehydratase small subunit: leuD (EJN90_02910). Then: (2R,3S)-3-Isopropylmalate <=> 2-Isopropylmaleate + H2O (R04001, EC 4.2.1.33). Catalysed by 3-isopropylmalate/(R)-2-methylmalate dehydratase large subunit: leuC; 3-isopropylmalate/(R)-2-methylmalate dehydratase small subunit: leuD.
3. (2R,3S)-3-Isopropylmalate => 4-Methyl-2-oxopentanoate. (2R,3S)-3-Isopropylmalate + NAD+ <=> (2S)-2-Isopropyl-3-oxosuccinate + NADH + H+ (R04426, EC 1.1.1.85). Catalysed by 3-isopropylmalate dehydrogenase: leuB (EJN90_04570). Then: 4-Methyl-2-oxopentanoate + CO2 <=> (2S)-2-Isopropyl-3-oxosuccinate (R01652). Non-enzymatic.

## Ornithine biosynthesis, glutamate => ornithine (module M00028, partly present)
1. L-Glutamate => N-Acetyl-L-glutamate. Reaction R00259. No gene is listed for this step.
2. N-Acetyl-L-glutamate => N-Acetyl-L-glutamate 5-phosphate. ATP + N-Acetyl-L-glutamate <=> ADP + N-Acetyl-L-glutamate 5-phosphate (R02649, EC 2.7.2.8). Catalysed by acetylglutamate kinase: argB (EJN90_02465).
3. N-Acetyl-L-glutamate 5-phosphate => N-Acetyl-L-glutamate 5-semialdehyde. N-Acetyl-L-glutamate 5-semialdehyde + Orthophosphate + NADP+ <=> N-Acetyl-L-glutamate 5-phosphate + NADPH + H+ (R03443, EC 1.2.1.38). Catalysed by N-acetyl-gamma-glutamyl-phosphate reductase: EJN90_02450.
4. N-Acetyl-L-glutamate 5-semialdehyde => N-Acetylornithine. N-Acetylornithine + 2-Oxoglutarate <=> N-Acetyl-L-glutamate 5-semialdehyde + L-Glutamate (R02283, EC 2.6.1.11). Catalysed by acetylornithine/N-succinyldiaminopimelate aminotransferase: EJN90_02460.
5. N-Acetylornithine => L-Ornithine. Reaction R00669 or R02282. No gene is listed for this step.

## Isoleucine biosynthesis, pyruvate => 2-oxobutanoate (module M00535, partly present)
1. Pyruvate => (R)-2-Methylmalate. Reaction R07399. No gene is listed for this step.
2. (R)-2-Methylmalate => 2-Methylmaleate. (R)-2-Methylmalate <=> 2-Methylmaleate + H2O (R03896, EC 4.2.1.35). Catalysed by 3-isopropylmalate/(R)-2-methylmalate dehydratase large subunit: leuC; 3-isopropylmalate/(R)-2-methylmalate dehydratase small subunit: leuD.
3. 2-Methylmaleate => D-erythro-3-Methylmalate. 2-Methylmaleate + H2O <=> D-erythro-3-Methylmalate (R03898, EC 4.2.1.35). Catalysed by 3-isopropylmalate/(R)-2-methylmalate dehydratase large subunit: leuC; 3-isopropylmalate/(R)-2-methylmalate dehydratase small subunit: leuD.
4. D-erythro-3-Methylmalate => 2-Oxobutanoate. 2-Oxobutanoate + CO2 + NADH + H+ <=> D-erythro-3-Methylmalate + NAD+ (R00994, EC 1.1.1.85). Catalysed by 3-isopropylmalate dehydrogenase: leuB.

## Further reactions
- L-Aspartate => 4-Phospho-L-aspartate. ATP + L-Aspartate <=> ADP + 4-Phospho-L-aspartate (R00480, EC 2.7.2.4). Catalysed by aspartate kinase: EJN90_00595.
- 4-Phospho-L-aspartate => L-Aspartate 4-semialdehyde. L-Aspartate 4-semialdehyde + Orthophosphate + NADP+ <=> 4-Phospho-L-aspartate + NADPH + H+ (R02291, EC 1.2.1.11). Catalysed by aspartate-semialdehyde dehydrogenase: EJN90_11340.
- 2-Oxoglutarate => Succinyl-CoA. 2-Oxoglutarate + CoA + NAD+ <=> Succinyl-CoA + CO2 + NADH + H+ (R08549, EC 1.2.1.105). Catalysed by dihydrolipoyl dehydrogenase: lpdA (EJN90_11240).
- 2-Oxoadipate => Glutaryl-CoA. 2-Oxoadipate + CoA + NAD+ <=> Glutaryl-CoA + CO2 + NADH + H+ (R01933, EC 1.2.1.-). Catalysed by dihydrolipoyl dehydrogenase: lpdA.
- Pyruvate => Acetyl-CoA. Pyruvate + CoA + NAD+ <=> Acetyl-CoA + CO2 + NADH + H+ (R00209, EC 1.2.1.104). Catalysed by pyruvate dehydrogenase E1 component subunit alpha: pdhA (EJN90_11225); pyruvate dehydrogenase E1 component subunit beta: EJN90_11230; dihydrolipoyl dehydrogenase: lpdA; pyruvate dehydrogenase E2 component (dihydrolipoyllysine-residue acetyltransferase): EJN90_11235.
- 3-Methyl-2-oxobutanoic acid => 2-Methylpropanoyl-CoA. 3-Methyl-2-oxobutanoic acid + CoA + NAD+ <=> 2-Methylpropanoyl-CoA + CO2 + NADH + H+ (R01210, EC 1.2.1.25). Catalysed by dihydrolipoyl dehydrogenase: lpdA.
- 2-Oxobutanoate <=> (S)-2-Aminobutanoate. (S)-2-Aminobutanoate + 2-Oxoglutarate <=> 2-Oxobutanoate + L-Glutamate (R10991, EC 2.6.1.42). Catalysed by branched-chain amino acid aminotransferase: EJN90_00265.
- (S)-3-Methyl-2-oxopentanoic acid => (S)-2-Methylbutanoyl-CoA. (S)-3-Methyl-2-oxopentanoic acid + CoA + NAD+ <=> (S)-2-Methylbutanoyl-CoA + CO2 + NADH + H+ (R03171, EC 1.2.1.25). Catalysed by dihydrolipoyl dehydrogenase: lpdA.
- alpha-Isopropylmalate => (2R,3S)-3-Isopropylmalate. (2R,3S)-3-Isopropylmalate <=> alpha-Isopropylmalate (R10170, EC 4.2.1.33). Catalysed by 3-isopropylmalate/(R)-2-methylmalate dehydratase large subunit: leuC; 3-isopropylmalate/(R)-2-methylmalate dehydratase small subunit: leuD.
- (2R,3S)-3-Isopropylmalate => 4-Methyl-2-oxopentanoate. (2R,3S)-3-Isopropylmalate + NAD+ <=> 4-Methyl-2-oxopentanoate + CO2 + NADH + H+ (R10052, EC 1.1.1.85). Catalysed by 3-isopropylmalate dehydrogenase: leuB.
- 4-Methyl-2-oxopentanoate <=> L-Leucine. L-Leucine + 2-Oxoglutarate <=> 4-Methyl-2-oxopentanoate + L-Glutamate (R01090, EC 2.6.1.42). Catalysed by branched-chain amino acid aminotransferase: EJN90_00265.
- 4-Methyl-2-oxopentanoate => 3-Methylbutanoyl-CoA. 4-Methyl-2-oxopentanoate + CoA + NAD+ <=> 3-Methylbutanoyl-CoA + CO2 + NADH + H+ (R01651, EC 1.2.1.25). Catalysed by dihydrolipoyl dehydrogenase: lpdA.
- 2-(2'-Methylthio)ethylmalic acid <=> 3-(2'-Methylthio)ethylmalic acid (R08620, EC 4.2.1.170). Catalysed by 3-isopropylmalate/(R)-2-methylmalate dehydratase large subunit: leuC.
- Links 2-Oxo-5-methylthiopentanoic acid and Homomethionine. 2-Oxo-5-methylthiopentanoic acid + L-Amino acid <=> Homomethionine + 2-Oxo acid (R08622, EC 2.6.1.-). Catalysed by branched-chain amino acid aminotransferase: EJN90_00265.
- 2-(3'-Methylthio)propylmalic acid <=> 3-(3'-Methylthio)propylmalic acid (R08624, EC 4.2.1.170). Catalysed by 3-isopropylmalate/(R)-2-methylmalate dehydratase large subunit: leuC.
- Links 2-Oxo-6-methylthiohexanoic acid and Dihomomethionine. 2-Oxo-6-methylthiohexanoic acid + L-Amino acid <=> Dihomomethionine + 2-Oxo acid (R08626, EC 2.6.1.-). Catalysed by branched-chain amino acid aminotransferase: EJN90_00265.
- 2-(4'-Methylthio)butylmalic acid <=> 3-(4'-Methylthio)butylmalic acid (R08628, EC 4.2.1.170). Catalysed by 3-isopropylmalate/(R)-2-methylmalate dehydratase large subunit: leuC.
- 2-(5'-Methylthio)pentylmalic acid <=> 3-(5'-Methylthio)pentylmalic acid (R08634, EC 4.2.1.170). Catalysed by 3-isopropylmalate/(R)-2-methylmalate dehydratase large subunit: leuC.
- 2-(6'-Methylthio)hexylmalic acid <=> 3-(6'-Methylthio)hexylmalic acid (R08641, EC 4.2.1.170). Catalysed by 3-isopropylmalate/(R)-2-methylmalate dehydratase large subunit: leuC.
- 2-(7'-Methylthio)heptylmalic acid <=> 3-(7'-Methylthio)heptylmalic acid (R08645, EC 4.2.1.170). Catalysed by 3-isopropylmalate/(R)-2-methylmalate dehydratase large subunit: leuC.

## Modules complete in this genome
- Valine/isoleucine biosynthesis, pyruvate => valine / 2-oxobutanoate => isoleucine (M00019)
- Citrate cycle, first carbon oxidation, oxaloacetate => 2-oxoglutarate (M00010)
- Leucine biosynthesis, 2-oxoisovalerate => 2-oxoisocaproate (M00432)
- Pyruvate oxidation, pyruvate => acetyl-CoA (M00307)
